One subsystem of 1354.41 (emmamglass/Bacterial_Pathogens_GENRE_Database), a genome-scale metabolic model of Enterococcus hirae: 3 reactions and 1 gene.
The model file names no subsystems; reactions are grouped by the subsystem or pathway that their identifiers have in BiGG, VMH, KEGG or MetaCyc, so a group may be only a fragment of its pathway.
The model names genes by KEGG entries, such as phei:NCTC12003_02655. These are probably homologs, not this organism's own genes.

reaction | equation | compartment | EC | gene rule | PMID
rxn07804 | Trinitrotoluene + 2 NADPH + 2 H+ <=> 4-Hydroxylamino-2,6-dinitrotoluene + H2O + 2 NADP | cytosol | 1.-.-.- | phei:NCTC12003_02655 | -
rxn07807 | 2 NADH + 2 H+ + Trinitrotoluene <=> H2O + 2 NAD + 4-Hydroxylamino-2,6-dinitrotoluene | cytosol | 1.-.-.- | phei:NCTC12003_02655 | -
rxn07832 | 2 NADH + 2 H+ + Trinitrotoluene <=> 2-Hydroxylamino-4,6-dinitrotoluene + H2O + 2 NAD | cytosol | 1.-.-.- | phei:NCTC12003_02655 | -

Subsystem: Nitrotoluene degradation